modelPP_Humantransferin (edkerk/pcSecYeastSpecies): Reactions with no subsystem (part 3 of 128)
Organism: Komagataella phaffii GS115
18083 reactions and 849 genes.

418. cis-3,4-leucopelargonidin:NADP+ 4-oxidoreductase (ARDENDR_no_5_fwd)
   H+ + NADPH + Dihydrokaempferol → NADP + cis-3,4-Leucopelargonidin  (cytoplasm)
   Genes: PAS_chr3_0449

419. cis-3,4-leucopelargonidin:NADP+ 4-oxidoreductase (ARDENDR_no_6_fwd)
   H+ + NADPH + Dihydrokaempferol → NADP + cis-3,4-Leucopelargonidin  (cytoplasm)
   Genes: PAS_chr4_0336

420. 2-aminoadipate transaminase (AATA_no_1_rvs)
   2-Oxoglutarate + L-2-Aminoadipate → L-Glutamate + 2-Oxoadipate  (cytoplasm)
   Genes: PAS_chr1-4_0608

421. 2-oxoadipate dehydrogenase complex (2OXOADOX_no_1_fwd)
   NAD+ + CoA + 2-Oxoadipate → CO2 + NADH + Glutaryl-CoA  (cytoplasm)
   Genes: PAS_chr2-1_0089

422. 2-oxoadipate dehydrogenase complex (2OXOADOX_no_2_fwd)
   NAD+ + CoA + 2-Oxoadipate → CO2 + NADH + Glutaryl-CoA  (cytoplasm)
   Genes: PAS_chr1-3_0094

423. phenylalanine transaminase (PHETA1_no_2_rvs)
   L-Glutamate + Phenylpyruvate → 2-Oxoglutarate + L-Phenylalanine  (cytoplasm)
   Genes: PAS_chr4_0147

424. L-alanine transaminase (ALATA_L_no_1_fwd)
   2-Oxoglutarate + L-Alanine → L-Glutamate + Pyruvate  (cytoplasm)
   Genes: PAS_chr3_0482

425. phosphoserine transaminase (PSERT_no_1_fwd)
   L-Glutamate + 3-Phosphohydroxypyruvate → 2-Oxoglutarate + O-Phospho-L-serine  (cytoplasm)
   Genes: PAS_chr3_0566

426. aspartate transaminase (ASPTA_no_1_fwd)
   2-Oxoglutarate + L-Aspartate → L-Glutamate + Oxaloacetate  (cytoplasm)
   Genes: PAS_chr4_0974

427. Tetrahydrofolate:L-glutamate gamma-ligase (ADP-forming) (THFGLUS_no_1_fwd)
   L-Glutamate + ATP + Tetrahydrofolate → H+ + Phosphate + ADP + Tetrahydrofolyl-[Glu](2)  (cytoplasm)
   Genes: PAS_chr1-4_0009

428. Tetrahydrofolate:L-glutamate gamma-ligase (ADP-forming) (THFGLUS_no_1_rvs)
   H+ + Phosphate + ADP + Tetrahydrofolyl-[Glu](2) → L-Glutamate + ATP + Tetrahydrofolate  (cytoplasm)
   Genes: PAS_chr1-4_0009

429. Tetrahydrofolate:L-glutamate gamma-ligase (ADP-forming) (THFGLUS_no_2_fwd)
   L-Glutamate + ATP + Tetrahydrofolate → H+ + Phosphate + ADP + Tetrahydrofolyl-[Glu](2)  (cytoplasm)
   Genes: PAS_chr4_0196

430. Tetrahydrofolate:L-glutamate gamma-ligase (ADP-forming) (THFGLUS_no_2_rvs)
   H+ + Phosphate + ADP + Tetrahydrofolyl-[Glu](2) → L-Glutamate + ATP + Tetrahydrofolate  (cytoplasm)
   Genes: PAS_chr4_0196

431. tyrosine transaminase, irreversible (TYRTAi_no_2_fwd)
   L-Glutamate + 3-(4-Hydroxyphenyl)pyruvate → 2-Oxoglutarate + L-Tyrosine  (cytoplasm)
   Genes: PAS_chr4_0147

432. L-erythro-4-Hydroxyglutamate:2-oxoglutarate aminotransferase (EHGLAT_no_1_fwd)
   2-Oxoglutarate + L-erythro-4-Hydroxyglutamate → L-Glutamate + 4-Hydroxy-2-oxoglutarate  (cytoplasm)
   Genes: PAS_chr4_0645

433. tyrosine transaminase, irreversible (TYRTAi_no_3_fwd)
   L-Glutamate + 3-(4-Hydroxyphenyl)pyruvate → 2-Oxoglutarate + L-Tyrosine  (cytoplasm)
   Genes: PAS_chr4_0974

434. L-erythro-4-Hydroxyglutamate:2-oxoglutarate aminotransferase (EHGLAT_no_2_fwd)
   2-Oxoglutarate + L-erythro-4-Hydroxyglutamate → L-Glutamate + 4-Hydroxy-2-oxoglutarate  (cytoplasm)
   Genes: PAS_chr4_0974

435. 2-keto-4-methylthiobutyrate transamination (UNK3_no_2_fwd)
   L-Glutamate + 2-keto-4-methylthiobutyrate → 2-Oxoglutarate + L-Methionine  (cytoplasm)
   Genes: PAS_chr4_0147

436. glutamate dehydrogenase (NADP) (GLUDyi_no_1_fwd)
   H+ + Ammonium + 2-Oxoglutarate + NADPH → H2O + L-Glutamate + NADP  (cytoplasm)
   Genes: PAS_chr1-1_0107

437. valine transaminase (VALTA_no_1_rvs)
   L-Glutamate + 3-Methyl-2-oxobutanoate → 2-Oxoglutarate + L-Valine  (cytoplasm)
   Genes: PAS_chr4_0248

438. glutamate synthase (NADH2) (GLUSx_no_1_fwd)
   H+ + 2-Oxoglutarate + L-Glutamine + NADH → 2 L-Glutamate + NAD+  (cytoplasm)
   Genes: PAS_chr3_1024

439. translate_dummyER
   80.3 L-Glutamine + 80.3 L-Glutamate + 6.8 L-Methionine + 56 L-Serine + 93.2 L-Alanine + 38.9 L-Aspartate + 61.8 Glycine + 38.9 L-Asparagine + 60.9 L-Arginine + 11.4 Ornithine + 12.4 L-Tryptophan + 27.5 L-Phenylalanine + 56.3 L-Lysine + 18.9 L-Tyrosine + 51.5 L-Threonine + 1.3 L-Cysteine + 61.6 L-Leucine + 16.2 L-Histidine + 50.7 L-Valine + 33.1 L-Proline + 38.7 L-Isoleucine → dummyER_peptide  (cytoplasm)

440. dummyER_Post_translation_PSTA_sec_RAC_complex
   dummyER_peptide → dummyER_translocate_1  (cytoplasm)

441. dummyER_Post_translation_PSTA_sec_Ssa1_Ydj1_Snl1_complex
   H2O + ATP + dummyER_translocate_1 → H+ + Phosphate + ADP + dummyER_translocate_2  (cytoplasm)

442. dummyER_Post_translation_PSTA_sec_SEC61SEC63C_complex
   dummyER_translocate_2 → dummyER_translocate_3  (cytoplasm)

443. translate_dummy
   80.3 L-Glutamine + 80.3 L-Glutamate + 6.8 L-Methionine + 56 L-Serine + 93.2 L-Alanine + 38.9 L-Aspartate + 61.8 Glycine + 38.9 L-Asparagine + 60.9 L-Arginine + 11.4 Ornithine + 12.4 L-Tryptophan + 27.5 L-Phenylalanine + 56.3 L-Lysine + 18.9 L-Tyrosine + 51.5 L-Threonine + 1.3 L-Cysteine + 61.6 L-Leucine + 16.2 L-Histidine + 50.7 L-Valine + 33.1 L-Proline + 38.7 L-Isoleucine → dummy  (cytoplasm)

444. isoleucine transaminase (ILETA_no_1_fwd)
   2-Oxoglutarate + L-Isoleucine → L-Glutamate + (S)-3-Methyl-2-oxopentanoate  (cytoplasm)
   Genes: PAS_chr4_0248

445. 3-Methyl-2-oxopentanoate decarboxylase (3MOPDC_no_1_fwd)
   H+ + (S)-3-Methyl-2-oxopentanoate → CO2 + 2-Methylbutanal  (cytoplasm)
   Genes: PAS_chr1-1_0360

446. aldehyde dehydrogenase (2-methylbutanol, NAD) (ALCD22xi_no_1_fwd)
   H+ + NADH + 2-Methylbutanal → NAD+ + 2-methyl-1-butanol  (cytoplasm)
   Genes: PAS_chr2-1_0472

447. aldehyde dehydrogenase (2-methylbutanol, NAD) (ALCD22xi_no_2_fwd)
   H+ + NADH + 2-Methylbutanal → NAD+ + 2-methyl-1-butanol  (cytoplasm)
   Genes: PAS_chr3_1028

448. aldehyde dehydrogenase (2-methylbutanol, NADP) (ALCD22yi_no_1_fwd)
   H+ + NADPH + 2-Methylbutanal → NADP + 2-methyl-1-butanol  (cytoplasm)
   Genes: PAS_chr1-1_0360

449. aldehyde dehydrogenase (2-methylbutanol, NADP) (ALCD22yi_no_2_fwd)
   H+ + NADPH + 2-Methylbutanal → NADP + 2-methyl-1-butanol  (cytoplasm)
   Genes: PAS_chr4_0576

450. leucine transaminase (LEUTA_no_1_fwd)
   2-Oxoglutarate + L-Leucine → L-Glutamate + 4-Methyl-2-oxopentanoate  (cytoplasm)
   Genes: PAS_chr4_0248

451. 4-Methyl-2-oxopentanoate decarboxylase (4MOPDC_no_1_fwd)
   H+ + 4-Methyl-2-oxopentanoate → CO2 + 3-Methylbutanal  (cytoplasm)
   Genes: PAS_chr3_0188

452. aldehyde dehydrogenase (isoamyl alcohol, NAD) (ALCD24xi_no_1_fwd)
   H+ + NADH + 3-Methylbutanal → NAD+ + Isoamyl alcohol  (cytoplasm)
   Genes: PAS_chr2-1_0472

453. aldehyde dehydrogenase (isoamyl alcohol, NAD) (ALCD24xi_no_2_fwd)
   H+ + NADH + 3-Methylbutanal → NAD+ + Isoamyl alcohol  (cytoplasm)
   Genes: PAS_chr3_1028

454. aldehyde dehydrogenase (isoamyl alcohol, NADP) (ALCD24yi_no_1_fwd)
   H+ + NADPH + 3-Methylbutanal → NADP + Isoamyl alcohol  (cytoplasm)
   Genes: PAS_chr4_0576

455. 4-Methyl-2-oxopentanoate decarboxylase (4MOPDC_no_2_fwd)
   H+ + 4-Methyl-2-oxopentanoate → CO2 + 3-Methylbutanal  (cytoplasm)
   Genes: PAS_chr3_0095

456. ornithine transaminase (ORNTA_no_1_fwd)
   2-Oxoglutarate + Ornithine → L-Glutamate + L-Glutamate 5-semialdehyde  (cytoplasm)
   Genes: PAS_chr3_0410

457. phenylalanine transaminase (PHETA1_no_2_fwd)
   2-Oxoglutarate + L-Phenylalanine → L-Glutamate + Phenylpyruvate  (cytoplasm)
   Genes: PAS_chr4_0147

458. D-phenylalanine oxidase (PHEDO)
   H2O + Oxygen + D-Phenylalanine ⇌ Ammonium + H2O2 + Phenylpyruvate  (cytoplasm)

459. Phenylpyruvate decarboxylase (PPYRDC_no_1_fwd)
   H+ + Phenylpyruvate → CO2 + Phenylacetaldehyde  (cytoplasm)
   Genes: PAS_chr3_0188

460. aldehyde dehydrogenase (2-phenylethanol, NAD) (ALCD25xi_no_1_fwd)
   H+ + NADH + Phenylacetaldehyde → NAD+ + 2-Phenylethanol  (cytoplasm)
   Genes: PAS_chr2-1_0472

461. aldehyde dehydrogenase (2-phenylethanol, NAD) (ALCD25xi_no_2_fwd)
   H+ + NADH + Phenylacetaldehyde → NAD+ + 2-Phenylethanol  (cytoplasm)
   Genes: PAS_chr3_1028

462. aldehyde dehydrogenase (2-phenylethanol, NADP) (ALCD25yi_no_1_fwd)
   H+ + NADPH + Phenylacetaldehyde → NADP + 2-Phenylethanol  (cytoplasm)
   Genes: PAS_chr4_0576

463. aldehyde dehydrogenase (phenylacetaldehyde, NAD) (ALDD19x_no_1_fwd)
   H2O + NAD+ + Phenylacetaldehyde → 2 H+ + NADH + Phenylacetate  (cytoplasm)
   Genes: PAS_chr2-1_0453

464. unclear reaction (4HPHACS)
   Phenylacetate → 4-Hydroxyphenylacetate  (cytoplasm) Closed in the default model.

465. 4-hydroxyphenylacetate,NADH:oxygen oxidoreductase (4HPHACR)
   H+ + Oxygen + NADH + 4-Hydroxyphenylacetate → H2O + NAD+ + Homogentisate  (cytoplasm)

466. Phenylpyruvate decarboxylase (PPYRDC_no_2_fwd)
   H+ + Phenylpyruvate → CO2 + Phenylacetaldehyde  (cytoplasm)
   Genes: PAS_chr3_0095

467. Phenylpyruvate decarboxylase (PPYRDC_no_3_fwd)
   H+ + Phenylpyruvate → CO2 + Phenylacetaldehyde  (cytoplasm)
   Genes: PAS_chr4_0314

468. saccharopine dehydrogenase (NAD, L-lysine forming) (SACCD2_no_1_rvs)
   H+ + 2-Oxoglutarate + NADH + L-Lysine → H2O + NAD+ + L-Saccharopine  (cytoplasm)
   Genes: PAS_chr1-1_0447

469. saccharopine dehydrogenase (NAD, L-lysine forming) (SACCD2_no_1_fwd)
   H2O + NAD+ + L-Saccharopine → H+ + 2-Oxoglutarate + NADH + L-Lysine  (cytoplasm)
   Genes: PAS_chr1-1_0447

470. Taurine dioxygenase (TAUDO_no_1_fwd)
   2-Oxoglutarate + Oxygen + Taurine → H+ + CO2 + Succinate + Sulfite + Aminoacetaldehyde  (cytoplasm)
   Genes: PAS_chr2-1_0014

471. 3-Mercaptopyruvate:cyanide sulfurtransferase (MCPSULT_no_1_fwd)
   H+ + Sulfite + Mercaptopyruvate → Pyruvate + Thiosulfate  (cytoplasm)
   Genes: PAS_chr2-1_0698

472. sulfite reductase (NADPH2) (SULR_no_1_rvs)
   5 H+ + 3 NADPH + Sulfite → 3 H2O + 3 NADP + Hydrogen sulfide  (cytoplasm)
   Genes: PAS_chr4_0369

473. O-acetylhomoserine (thiol)-lyase (AHSERL2_no_1_fwd)
   Hydrogen sulfide + O-Acetyl-L-homoserine → H+ + L-Homocysteine + Acetate  (cytoplasm)
   Genes: PAS_chr4_0330

474. 5-methyltetrahydropteroyltriglutamate-homocysteine S-methyltransferase (MHPGLUT_no_1_fwd)
   L-Homocysteine + 5-Methyltetrahydropteroyltri-L-glutamate → L-Methionine + Tetrahydropteroyltri-L-glutamate  (cytoplasm)
   Genes: PAS_chr2-1_0160

475. Methionyl-tRNA synthetase (METTRS_no_1_fwd)
   ATP + L-Methionine + tRNA(Met) → Diphosphate + AMP + L-Methionyl-tRNA (Met)  (cytoplasm)
   Genes: PAS_chr2-1_0346

476. r_AT250_GQ_6804502_peptide_translation
   986 H2O + 493 ATP + 493 GTP + 5 L-Tyrosyl-tRNA(Tyr) + 20 L-Alanyl-tRNA(Ala) + 10 L-Arginyl-tRNA(Arg) + 13 L-Asparaginyl-tRNA(Asn) + L-Cysteinyl-tRNA(Cys) + 5 L-Glutaminyl-tRNA(Gln) + 21 Glycyl-tRNA(Gly) + L-Histidyl-tRNA(His) + 15 L-Isoleucyl-tRNA(Ile) + 24 L-Leucyl-tRNA(Leu) + 21 L-Lysine-tRNA (Lys) + 2 L-Methionyl-tRNA (Met) + 13 L-Phenylalanyl-tRNA(Phe) + 7 L-Prolyl-tRNA(Pro) + 17 L-Seryl-tRNA(Ser) + 7 L-Threonyl-tRNA(Thr) + L-Tryptophanyl-tRNA(Trp) + 27 L-Valyl-tRNA(Val) + 16 L-Aspartyl-tRNA(Asp) + 20 L-Glutamyl-tRNA(Glu) → 986 H+ + 986 Phosphate + 493 ADP + 493 GDP + 5 tRNA(Tyr) + 20 tRNA(Ala) + 10 tRNA(Arg) + 13 tRNA(Asn) + tRNA(Cys) + 5 tRNA(Gln) + 21 tRNA(Gly) + tRNA(His) + 15 tRNA(Ile) + 24 tRNA(Leu) + 21 tRNA(Lys) + 2 tRNA(Met) + 13 tRNA(Phe) + 7 tRNA(Pro) + 17 tRNA(Ser) + 7 tRNA(Thr) + tRNA(Trp) + 27 tRNA(Val) + 16 tRNA(Asp) + 20 tRNA (Glu) + AT250_GQ_6804502_peptide  (cytoplasm)

477. AT250_GQ_6804502 folding into c (AT250_GQ_6804502_folding_c)
   AT250_GQ_6804502_peptide → AT250_GQ_6804502_folding  (cytoplasm)

478. RPE_no_2_fwd_complex_formation
   AT250_GQ_6804502_folding → RPE_no_2_fwd_complex  (cytoplasm)

479. RPE_no_2_rvs_complex_formation
   AT250_GQ_6804502_folding → RPE_no_2_rvs_complex  (cytoplasm)

480. AT250_GQ_6804502 Misfolding (AT250_GQ_6804502_misfold_c)
   AT250_GQ_6804502_folding → AT250_GQ_6804502_misfolding  (cytoplasm)

481. AT250_GQ_6804502 Misfolding (AT250_GQ_6804502_degradation_misfolding_c)
   AT250_GQ_6804502_misfolding → AT250_GQ_6804502_subunit  (cytoplasm)

482. r_AT250_GQ_6804502_subunit_degradation
   318 H2O + 318 ATP + AT250_GQ_6804502_subunit → 318 H+ + 318 Phosphate + 5 L-Glutamine + 20 L-Glutamate + 318 ADP + 2 L-Methionine + 17 L-Serine + 20 L-Alanine + 16 L-Aspartate + 21 Glycine + 13 L-Asparagine + 10 L-Arginine + L-Tryptophan + 13 L-Phenylalanine + 21 L-Lysine + 5 L-Tyrosine + 7 L-Threonine + L-Cysteine + 24 L-Leucine + L-Histidine + 27 L-Valine + 7 L-Proline + 15 L-Isoleucine  (cytoplasm)

483. Alanyl-tRNA synthetase (ALATRS_no_1_fwd)
   ATP + L-Alanine + tRNA(Ala) → Diphosphate + AMP + L-Alanyl-tRNA(Ala)  (cytoplasm)
   Genes: PAS_chr3_0462

484. r_AT250_GQ_6805214_peptide_translation
   1582 H2O + 791 ATP + 791 GTP + 19 L-Tyrosyl-tRNA(Tyr) + 22 L-Alanyl-tRNA(Ala) + 19 L-Arginyl-tRNA(Arg) + 28 L-Asparaginyl-tRNA(Asn) + 5 L-Cysteinyl-tRNA(Cys) + 7 L-Glutaminyl-tRNA(Gln) + 33 Glycyl-tRNA(Gly) + 6 L-Histidyl-tRNA(His) + 30 L-Isoleucyl-tRNA(Ile) + 37 L-Leucyl-tRNA(Leu) + 22 L-Lysine-tRNA (Lys) + 6 L-Methionyl-tRNA (Met) + 12 L-Phenylalanyl-tRNA(Phe) + 17 L-Prolyl-tRNA(Pro) + 25 L-Seryl-tRNA(Ser) + 25 L-Threonyl-tRNA(Thr) + 6 L-Tryptophanyl-tRNA(Trp) + 30 L-Valyl-tRNA(Val) + 22 L-Aspartyl-tRNA(Asp) + 24 L-Glutamyl-tRNA(Glu) → 1582 H+ + 1582 Phosphate + 791 ADP + 791 GDP + 19 tRNA(Tyr) + 22 tRNA(Ala) + 19 tRNA(Arg) + 28 tRNA(Asn) + 5 tRNA(Cys) + 7 tRNA(Gln) + 33 tRNA(Gly) + 6 tRNA(His) + 30 tRNA(Ile) + 37 tRNA(Leu) + 22 tRNA(Lys) + 6 tRNA(Met) + 12 tRNA(Phe) + 17 tRNA(Pro) + 25 tRNA(Ser) + 25 tRNA(Thr) + 6 tRNA(Trp) + 30 tRNA(Val) + 22 tRNA(Asp) + 24 tRNA (Glu) + AT250_GQ_6805214_peptide  (cytoplasm)

485. AT250_GQ_6805214 folding into c (AT250_GQ_6805214_folding_c)
   AT250_GQ_6805214_peptide → AT250_GQ_6805214_folding  (cytoplasm)

486. udpg4e_no_1_fwd_complex_formation
   AT250_GQ_6805214_folding → udpg4e_no_1_fwd_complex  (cytoplasm)

487. udpg4e_no_1_rvs_complex_formation
   AT250_GQ_6805214_folding → udpg4e_no_1_rvs_complex  (cytoplasm)

488. AT250_GQ_6805214 Misfolding (AT250_GQ_6805214_misfold_c)
   AT250_GQ_6805214_folding → AT250_GQ_6805214_misfolding  (cytoplasm)

489. AT250_GQ_6805214 Misfolding (AT250_GQ_6805214_degradation_misfolding_c)
   AT250_GQ_6805214_misfolding → AT250_GQ_6805214_subunit  (cytoplasm)

490. r_AT250_GQ_6805214_subunit_degradation
   512 H2O + 512 ATP + AT250_GQ_6805214_subunit → 512 H+ + 512 Phosphate + 7 L-Glutamine + 24 L-Glutamate + 512 ADP + 6 L-Methionine + 25 L-Serine + 22 L-Alanine + 22 L-Aspartate + 33 Glycine + 28 L-Asparagine + 19 L-Arginine + 6 L-Tryptophan + 12 L-Phenylalanine + 22 L-Lysine + 19 L-Tyrosine + 25 L-Threonine + 5 L-Cysteine + 37 L-Leucine + 6 L-Histidine + 30 L-Valine + 17 L-Proline + 30 L-Isoleucine  (cytoplasm)

491. Alanine glyoxylate aminotransferase (irreversible) (AGTi_no_1_fwd)
   L-Alanine + Glyoxylate → Pyruvate + Glycine  (cytoplasm)
   Genes: PAS_chr4_0416

492. glycine:oxygen oxidoreductase (deaminating); (GLYO_no_1_fwd)
   H2O + Oxygen + Glycine → Ammonium + H2O2 + Glyoxylate  (cytoplasm)
   Genes: PAS_chr3_1033 Closed in the default model.

493. glycolate oxidase (GLYCLTDy_no_1_fwd)
   H+ + NADPH + Glyoxylate → NADP + Glycolate  (cytoplasm)
   Genes: PAS_chr4_0593

494. glycolate oxidase (GLYCLTDy_no_1_rvs)
   NADP + Glycolate → H+ + NADPH + Glyoxylate  (cytoplasm)
   Genes: PAS_chr4_0593

495. malate synthase (MALS_no_1_fwd)
   H2O + Acetyl-CoA + Glyoxylate → H+ + CoA + L-Malate  (cytoplasm)
   Genes: PAS_chr4_0191

496. fumarase (FUM_no_1_rvs)
   L-Malate → H2O + Fumarate  (cytoplasm)
   Genes: PAS_chr3_0647

497. adenylsuccinate lyase (ADSL1r_no_1_rvs)
   AMP + Fumarate → N6-(1,2-Dicarboxyethyl)-AMP  (cytoplasm)
   Genes: PAS_chr2-2_0329

498. argininosuccinate lyase (ARGSL_no_1_rvs)
   L-Arginine + Fumarate → N(omega)-(L-Arginino)succinate  (cytoplasm)
   Genes: PAS_chr1-1_0389

499. argininosuccinate lyase (ARGSL_no_1_fwd)
   N(omega)-(L-Arginino)succinate → L-Arginine + Fumarate  (cytoplasm)
   Genes: PAS_chr1-1_0389

500. arginase (ARGN_no_1_fwd)
   H2O + L-Arginine → Urea + Ornithine  (cytoplasm)
   Genes: PAS_chr2-2_0288

501. ornithine carbamoyltransferase, irreversible (OCBTi_no_1_fwd)
   Ornithine + Carbamoyl phosphate → H+ + Phosphate + L-Citrulline  (cytoplasm)
   Genes: PAS_chr3_0623

502. argininosuccinate synthase, reversible (ARGSSr_no_1_fwd)
   ATP + L-Aspartate + L-Citrulline → Diphosphate + H+ + AMP + N(omega)-(L-Arginino)succinate  (cytoplasm)
   Genes: PAS_chr3_0216

503. argininosuccinate synthase, reversible (ARGSSr_no_1_rvs)
   Diphosphate + H+ + AMP + N(omega)-(L-Arginino)succinate → ATP + L-Aspartate + L-Citrulline  (cytoplasm)
   Genes: PAS_chr3_0216

504. L-aspartate oxidase (ASPO6_no_1_fwd)
   Oxygen + L-Aspartate → H+ + H2O2 + Iminoaspartate  (cytoplasm)
   Genes: PAS_chr3_0406

505. asparagine synthase (glutamine-hydrolysing) (ASNS1_no_1_fwd)
   H2O + L-Glutamine + ATP + L-Aspartate → Diphosphate + H+ + L-Glutamate + AMP + L-Asparagine  (cytoplasm)
   Genes: PAS_chr3_0675

506. L-asparaginase (ASNN_no_1_fwd)
   H2O + L-Asparagine → Ammonium + L-Aspartate  (cytoplasm)
   Genes: PAS_chr3_0591

507. asparagine synthase (glutamine-hydrolysing) (ASNS1_no_2_fwd)
   H2O + L-Glutamine + ATP + L-Aspartate → Diphosphate + H+ + L-Glutamate + AMP + L-Asparagine  (cytoplasm)
   Genes: PAS_chr3_0199

508. L-asparaginase (ASNN_no_2_fwd)
   H2O + L-Asparagine → Ammonium + L-Aspartate  (cytoplasm)
   Genes: PAS_chr2-2_0481

509. aspartate carbamoyltransferase (ASPCT_no_1_fwd)
   L-Aspartate + Carbamoyl phosphate → H+ + Phosphate + N-Carbamoyl-L-aspartate  (cytoplasm)
   Genes: PAS_chr2-2_0142

510. dihydroorotase (DHORTS_no_1_rvs)
   H+ + N-Carbamoyl-L-aspartate → H2O + (S)-Dihydroorotate  (cytoplasm)
   Genes: PAS_chr2-2_0142

511. dihydoorotic acid dehydrogenase (irreversible) (DHORDi_no_1_fwd)
   Oxygen + (S)-Dihydroorotate → H2O2 + Orotate  (cytoplasm)
   Genes: PAS_chr2-2_0021

512. dihydroorotase (DHORTS_no_1_fwd)
   H2O + (S)-Dihydroorotate → H+ + N-Carbamoyl-L-aspartate  (cytoplasm)
   Genes: PAS_chr2-2_0142

513. dihydroorotase (DHORTS_no_2_rvs)
   H+ + N-Carbamoyl-L-aspartate → H2O + (S)-Dihydroorotate  (cytoplasm)
   Genes: PAS_chr2-1_0593

514. dihydroorotase (DHORTS_no_2_fwd)
   H2O + (S)-Dihydroorotate → H+ + N-Carbamoyl-L-aspartate  (cytoplasm)
   Genes: PAS_chr2-1_0593

515. aspartate kinase, irreversible (ASPKi_no_1_fwd)
   ATP + L-Aspartate → ADP + 4-Phospho-L-aspartate  (cytoplasm)
   Genes: PAS_chr4_0150

516. aspartate-semialdehyde dehydrogenase, irreversible (ASADi_no_1_fwd)
   H+ + NADPH + 4-Phospho-L-aspartate → Phosphate + NADP + L-Aspartate 4-semialdehyde  (cytoplasm)
   Genes: PAS_chr3_0471

517. homoserine dehydrogenase (NADH), irreversible (HSDxi_no_1_fwd)
   H+ + NADH + L-Aspartate 4-semialdehyde → NAD+ + L-Homoserine  (cytoplasm)
   Genes: PAS_chr1-4_0049

518. homoserine kinase (HSK_no_1_fwd)
   ATP + L-Homoserine → H+ + ADP + O-Phospho-L-homoserine  (cytoplasm)
   Genes: PAS_chr3_0899

519. threonine synthase (THRS_no_1_fwd)
   H2O + O-Phospho-L-homoserine → Phosphate + L-Threonine  (cytoplasm)
   Genes: PAS_chr2-1_0269

520. Threonine aldolase (THRAi_no_1_fwd)
   L-Threonine → Glycine + Acetaldehyde  (cytoplasm)
   Genes: PAS_chr4_0112

521. glycine hydroxymethyltransferase, reversible (GHMT2r_no_1_rvs)
   H2O + Glycine + 5,10-Methylenetetrahydrofolate → L-Serine + Tetrahydrofolate  (cytoplasm)
   Genes: PAS_chr4_0415

522. L-serine dehydrogenase (LSERDHr_no_1_fwd)
   NADP + L-Serine → H+ + NADPH + 2-Aminomalonate semialdehyde  (cytoplasm)
   Genes: PAS_chr3_0349

523. L-serine dehydrogenase, spontaneous (LSERDHr2)
   H+ + 2-Aminomalonate semialdehyde → CO2 + Aminoacetaldehyde  (cytoplasm)

524. L-serine dehydrogenase (LSERDHr_no_1_rvs)
   H+ + NADPH + 2-Aminomalonate semialdehyde → NADP + L-Serine  (cytoplasm)
   Genes: PAS_chr3_0349

525. tryptophan synthase (indole) (TRPS2_no_1_fwd)
   L-Serine + Indole → H2O + L-Tryptophan  (cytoplasm)
   Genes: PAS_chr3_0634

526. L-Tryptophan:oxygen 2,3-oxidoreductase (decyclizing) (TRPO2_no_1_fwd)
   Oxygen + L-Tryptophan → L-Formylkynurenine  (cytoplasm)
   Genes: PAS_chr1-4_0083

527. L-Formylkynurenine hydrolase (LFORKYNHYD_no_1_fwd)
   H2O + L-Formylkynurenine → H+ + L-Alanine + Formylanthranilate  (cytoplasm)
   Genes: PAS_chr3_1194

528. N-Formylanthranilate amidohydrolase (NFORAH)
   H2O + Formylanthranilate → H+ + Formate + Anthranilate  (cytoplasm)

529. anthranilate phosphoribosyltransferase (ANPRT_no_1_fwd)
   5-Phospho-alpha-D-ribose 1-diphosphate + Anthranilate → Diphosphate + N-(5-Phospho-D-ribosyl)anthranilate  (cytoplasm)
   Genes: PAS_chr4_0294

530. phosphoribosylanthranilate isomerase (irreversible) (PRAIi_no_1_fwd)
   N-(5-Phospho-D-ribosyl)anthranilate → 1-(2-Carboxyphenylamino)-1-deoxy-D-ribulose 5-phosphate  (cytoplasm)
   Genes: PAS_chr1-3_0029

531. indole-3-glycerol-phosphate synthase (IGPS_no_1_fwd)
   H+ + 1-(2-Carboxyphenylamino)-1-deoxy-D-ribulose 5-phosphate → H2O + CO2 + C'-(3-Indolyl)-glycerol 3-phosphate  (cytoplasm)
   Genes: PAS_chr3_0962

532. tryptophan synthase (indoleglycerol phosphate) (TRPS3r_no_1_fwd)
   C'-(3-Indolyl)-glycerol 3-phosphate → Indole + Glyceraldehyde 3-phosphate  (cytoplasm)
   Genes: PAS_chr3_0634

533. pyridoxal 5'-phosphate synthase (glutamine hydrolysing) (PYDXS_no_2_fwd)
   L-Glutamine + Glyceraldehyde 3-phosphate + D-Ribulose 5-phosphate → 3 H2O + H+ + Phosphate + L-Glutamate + Pyridoxal 5'-phosphate  (cytoplasm)
   Genes: PAS_chr1-4_0393

534. Pyrimidine moiety synthesis (PYMDSYN)
   Pyridoxal 5'-phosphate + L-Histidine → 4-Amino-2-methyl-5-phosphomethylpyrimidine  (cytoplasm)

535. phosphomethylpyrimidine kinase (PMPK_no_1_fwd)
   ATP + 4-Amino-2-methyl-5-phosphomethylpyrimidine → ADP + 2-Methyl-4-amino-5-hydroxymethylpyrimidine diphosphate  (cytoplasm)
   Genes: PAS_chr1-4_0141

536. phosphomethylpyrimidine kinase (PMPK_no_2_fwd)
   ATP + 4-Amino-2-methyl-5-phosphomethylpyrimidine → ADP + 2-Methyl-4-amino-5-hydroxymethylpyrimidine diphosphate  (cytoplasm)
   Genes: PAS_chr3_0842

537. pyridoxal phosphatase (PDXPHT_no_1_fwd)
   H2O + Pyridoxal 5'-phosphate → Phosphate + Pyridoxal  (cytoplasm)
   Genes: PAS_chr1-4_0144

538. pyridoxine dehydrogenase (PYDXNDH_no_1_fwd)
   H+ + NADPH + Pyridoxal → NADP + Pyridoxine  (cytoplasm)
   Genes: PAS_chr4_0550

539. pyridoxine kinase (PYDXNK_no_1_fwd)
   ATP + Pyridoxine → H+ + ADP + Pyridoxine 5'-phosphate  (cytoplasm)
   Genes: PAS_chr1-4_0144

540. pyridoxine 5'-phosphate oxidase (PDX5PO_no_1_fwd)
   Oxygen + Pyridoxine 5'-phosphate → Pyridoxal 5'-phosphate + H2O2  (cytoplasm)
   Genes: PAS_chr1-1_0448

541. pyridoxal phosphatase (PDXPHT_no_2_fwd)
   H2O + Pyridoxal 5'-phosphate → Phosphate + Pyridoxal  (cytoplasm)
   Genes: PAS_chr2-1_0273

542. pyridoxine dehydrogenase (PYDXNDH_no_2_fwd)
   H+ + NADPH + Pyridoxal → NADP + Pyridoxine  (cytoplasm)
   Genes: PAS_chr1-1_0448

543. pyridoxine kinase (PYDXNK_no_2_fwd)
   ATP + Pyridoxine → H+ + ADP + Pyridoxine 5'-phosphate  (cytoplasm)
   Genes: PAS_chr2-1_0273

544. pyridoxine oxidase (PYDXNO_no_1_fwd)
   Oxygen + Pyridoxine → Pyridoxal + H2O2  (cytoplasm)
   Genes: PAS_chr1-1_0448 Closed in the default model.

545. pyridoxal kinase (PYDXK_no_1_fwd)
   ATP + Pyridoxal → H+ + ADP + Pyridoxal 5'-phosphate  (cytoplasm)
   Genes: PAS_chr1-4_0144

546. pyridoxine 5'-phosphate oxidase (PDX5PO_no_1_rvs)
   Pyridoxal 5'-phosphate + H2O2 → Oxygen + Pyridoxine 5'-phosphate  (cytoplasm)
   Genes: PAS_chr1-1_0448

547. pyridoxal kinase (PYDXK_no_2_fwd)
   ATP + Pyridoxal → H+ + ADP + Pyridoxal 5'-phosphate  (cytoplasm)
   Genes: PAS_chr2-1_0273

548. pyridoxal oxidase (PYDXO_no_1_fwd)
   2 H2O + Ammonium + 0.5 Oxygen + Pyridoxal → 2 H2O2 + Pyridoxamine  (cytoplasm)
   Genes: PAS_chr1-1_0448

549. pyridoxamine kinase (PYDAMK_no_1_fwd)
   ATP + Pyridoxamine → H+ + ADP + Pyridoxamine 5'-phosphate  (cytoplasm)
   Genes: PAS_chr1-4_0144

550. hypothetical enyme (HYPOE_no_1_fwd)
   H2O + Pyridoxamine 5'-phosphate → Phosphate + Pyridoxamine  (cytoplasm)
   Genes: PAS_chr1-4_0144

551. pyridoxamine kinase (PYDAMK_no_2_fwd)
   ATP + Pyridoxamine → H+ + ADP + Pyridoxamine 5'-phosphate  (cytoplasm)
   Genes: PAS_chr2-1_0273

552. hypothetical enyme (HYPOE_no_2_fwd)
   H2O + Pyridoxamine 5'-phosphate → Phosphate + Pyridoxamine  (cytoplasm)
   Genes: PAS_chr2-1_0273

553. pyridoxamine 5'-phosphate oxidase (PYAM5PO_no_1_fwd)
   H2O + Oxygen + Pyridoxamine 5'-phosphate → Ammonium + Pyridoxal 5'-phosphate + H2O2  (cytoplasm)
   Genes: PAS_chr1-1_0448

554. tryptophan synthase (indoleglycerol phosphate) (TRPS3r_no_1_rvs)
   Indole + Glyceraldehyde 3-phosphate → C'-(3-Indolyl)-glycerol 3-phosphate  (cytoplasm)
   Genes: PAS_chr3_0634

555. tryptophan synthase (indoleglycerol phosphate) (TRPS3r_no_2_fwd)
   C'-(3-Indolyl)-glycerol 3-phosphate → Indole + Glyceraldehyde 3-phosphate  (cytoplasm)
   Genes: PAS_chr2-1_0679

556. tryptophan synthase (indoleglycerol phosphate) (TRPS3r_no_2_rvs)
   Indole + Glyceraldehyde 3-phosphate → C'-(3-Indolyl)-glycerol 3-phosphate  (cytoplasm)
   Genes: PAS_chr2-1_0679

557. tryptophan synthase (indoleglycerol phosphate) (TRPS1_no_1_fwd)
   L-Serine + C'-(3-Indolyl)-glycerol 3-phosphate → H2O + L-Tryptophan + Glyceraldehyde 3-phosphate  (cytoplasm)
   Genes: PAS_chr3_0634

558. glyceraldehyde-3-phosphate dehydrogenase (GAPD_no_1_fwd)
   Phosphate + NAD+ + Glyceraldehyde 3-phosphate → H+ + NADH + 3-Phospho-D-glyceroyl phosphate  (cytoplasm)
   Genes: PAS_chr2-1_0437

559. Diphosphoglyceromutase (DPGM_no_1_fwd)
   3-Phospho-D-glyceroyl phosphate → H+ + 2,3-Disphospho-D-glycerate  (cytoplasm)
   Genes: PAS_chr3_0826

560. Diphosphoglyceromutase (DPGM_no_1_rvs)
   H+ + 2,3-Disphospho-D-glycerate → 3-Phospho-D-glyceroyl phosphate  (cytoplasm)
   Genes: PAS_chr3_0826

561. glyceraldehyde-3-phosphate dehydrogenase (GAPD_no_1_rvs)
   H+ + NADH + 3-Phospho-D-glyceroyl phosphate → Phosphate + NAD+ + Glyceraldehyde 3-phosphate  (cytoplasm)
   Genes: PAS_chr2-1_0437

562. transaldolase (TALA_no_1_fwd)
   Glyceraldehyde 3-phosphate + Sedoheptulose 7-phosphate → D-Fructose 6-phosphate + D-Erythrose 4-phosphate  (cytoplasm)
   Genes: PAS_chr2-2_0337

563. erythrose-4-phosphate dehydrogenase (E4PDH)
   H2O + 2 NAD+ + D-Erythrose 4-phosphate ⇌ 3 H+ + 2 NADH + 2-Oxo-3-hydroxy-4-phosphobutanoate  (cytoplasm)

564. 3-deoxy-D-arabino-heptulosonate 7-phosphate synthetase (DDPA_no_2_fwd)
   H2O + Phosphoenolpyruvate + D-Erythrose 4-phosphate → Phosphate + 2-Dehydro-3-deoxy-D-arabino-heptonate 7-phosphate  (cytoplasm)
   Genes: PAS_chr3_0936

565. 3-deoxy-D-arabino-heptulosonate 7-phosphate synthetase (DDPA_no_3_fwd)
   H2O + Phosphoenolpyruvate + D-Erythrose 4-phosphate → Phosphate + 2-Dehydro-3-deoxy-D-arabino-heptonate 7-phosphate  (cytoplasm)
   Genes: PAS_chr2-1_0473

566. transaldolase (TALA_no_1_rvs)
   D-Fructose 6-phosphate + D-Erythrose 4-phosphate → Glyceraldehyde 3-phosphate + Sedoheptulose 7-phosphate  (cytoplasm)
   Genes: PAS_chr2-2_0337

567. transaldolase (TALA_no_2_fwd)
   Glyceraldehyde 3-phosphate + Sedoheptulose 7-phosphate → D-Fructose 6-phosphate + D-Erythrose 4-phosphate  (cytoplasm)
   Genes: PAS_chr2-2_0338

568. transaldolase (TALA_no_2_rvs)
   D-Fructose 6-phosphate + D-Erythrose 4-phosphate → Glyceraldehyde 3-phosphate + Sedoheptulose 7-phosphate  (cytoplasm)
   Genes: PAS_chr2-2_0338

569. transketolase (TKT1_no_1_rvs)
   Glyceraldehyde 3-phosphate + Sedoheptulose 7-phosphate → alpha-D-Ribose 5-phosphate + D-Xylulose 5-phosphate  (cytoplasm)
   Genes: PAS_chr1-4_0150

570. phosphopentomutase (PPM_no_1_rvs)
   alpha-D-Ribose 5-phosphate → alpha-D-Ribose 1-phosphate  (cytoplasm)
   Genes: PAS_chr1-4_0264

571. purine-nucleoside phosphorylase (Guanosine) (PUNP3_no_1_rvs)
   alpha-D-Ribose 1-phosphate + Guanine → Phosphate + Guanosine  (cytoplasm)
   Genes: PAS_chr1-1_0132

572. purine-nucleoside phosphorylase (Guanosine) (PUNP3_no_1_fwd)
   Phosphate + Guanosine → alpha-D-Ribose 1-phosphate + Guanine  (cytoplasm)
   Genes: PAS_chr1-1_0132

573. guanine deaminase (GUAD_no_1_fwd)
   H2O + H+ + Guanine → Ammonium + Xanthine  (cytoplasm)
   Genes: PAS_chr1-4_0524

574. xanthine dehydrogenase (XAND_no_1_fwd)
   H2O + NAD+ + Xanthine → H+ + NADH + Urate  (cytoplasm)
   Genes: PAS_chr2-2_0112

575. Urate:oxygen oxidoreductase (URATEHO_no_1_fwd)
   H2O + Oxygen + Urate → H2O2 + 5-Hydroxyisourate  (cytoplasm)
   Genes: PAS_chr2-2_0279

576. 5-hydroxyisourate amidohydrolase (5HIURATEH_no_1_fwd)
   H2O + 5-Hydroxyisourate → 5-Hydroxy-2-oxo-4-ureido-2,5-dihydro-1H-imidazole-5-carboxylate  (cytoplasm)
   Genes: PAS_chr1-4_0329

577. Spontaneous (OHCUREIMDZLNCAR)
   H+ + 5-Hydroxy-2-oxo-4-ureido-2,5-dihydro-1H-imidazole-5-carboxylate ⇌ CO2 + (R)(-)-Allantoin  (cytoplasm)

578. S)(+)-Allantoin racemase (ALLTNISOR)
   Allantoin ⇌ (R)(-)-Allantoin  (cytoplasm)

579. guanine phosphoribosyltransferase (GUAPRT_no_1_fwd)
   5-Phospho-alpha-D-ribose 1-diphosphate + Guanine → Diphosphate + GMP  (cytoplasm)
   Genes: PAS_chr3_0887

580. purine-nucleoside phosphorylase (Inosine) (PUNP5_no_1_rvs)
   alpha-D-Ribose 1-phosphate + Hypoxanthine → Phosphate + Inosine  (cytoplasm)
   Genes: PAS_chr1-1_0132

581. purine-nucleoside phosphorylase (Inosine) (PUNP5_no_1_fwd)
   Phosphate + Inosine → alpha-D-Ribose 1-phosphate + Hypoxanthine  (cytoplasm)
   Genes: PAS_chr1-1_0132

582. Hypoxanthine:oxygen oxidoreductase (XAO2_no_1_fwd)
   H2O + Oxygen + Hypoxanthine → H2O2 + Xanthine  (cytoplasm)
   Genes: PAS_chr2-2_0112

583. hypoxanthine phosphoribosyltransferase (Hypoxanthine) (HXPRT_no_1_fwd)
   5-Phospho-alpha-D-ribose 1-diphosphate + Hypoxanthine → Diphosphate + IMP  (cytoplasm)
   Genes: PAS_chr2-1_0681

584. IMP cyclohydrolase (IMPC_no_1_fwd)
   H2O + IMP → 5-Formamido-1-(5-phospho-D-ribosyl)imidazole-4-carboxamide  (cytoplasm)
   Genes: PAS_chr2-1_0660

585. hypoxanthine phosphoribosyltransferase (Hypoxanthine) (HXPRT_no_2_fwd)
   5-Phospho-alpha-D-ribose 1-diphosphate + Hypoxanthine → Diphosphate + IMP  (cytoplasm)
   Genes: PAS_chr3_0887

586. phosphoribosylpyrophosphate synthetase (PRPPS_no_1_fwd)
   ATP + alpha-D-Ribose 5-phosphate → H+ + AMP + 5-Phospho-alpha-D-ribose 1-diphosphate  (cytoplasm)
   Genes: PAS_chr2-2_0174

587. ATP phosphoribosyltransferase (ATPPRT_no_1_fwd)
   ATP + 5-Phospho-alpha-D-ribose 1-diphosphate → Diphosphate + 1-(5-Phosphoribosyl)-ATP  (cytoplasm)
   Genes: PAS_chr1-4_0234

588. phosphoribosyl-ATP pyrophosphatase (PRATPP_no_1_fwd)
   H2O + 1-(5-Phosphoribosyl)-ATP → Diphosphate + H+ + 1-(5-Phosphoribosyl)-AMP  (cytoplasm)
   Genes: PAS_chr1-4_0160

589. phosphoribosyl-AMP cyclohydrolase (PRAMPC_no_1_fwd)
   H2O + 1-(5-Phosphoribosyl)-AMP → 1-(5-Phosphoribosyl)-5-[(5-phosphoribosylamino)methylideneamino]imidazole-4-carboxamide  (cytoplasm)
   Genes: PAS_chr1-4_0160

590. 1-(5-phosphoribosyl)-5-[(5-phosphoribosylamino)methylideneamino)imidazole-4-carboxamide isomerase (irreversible) (PRMICIi_no_1_fwd)
   1-(5-Phosphoribosyl)-5-[(5-phosphoribosylamino)methylideneamino]imidazole-4-carboxamide → 5-[(5-phospho-1-deoxyribulos-1-ylamino)methylideneamino]-1-(5-phosphoribosyl)imidazole-4-carboxamide  (cytoplasm)
   Genes: PAS_chr4_0343

591. Imidazole-glycerol-3-phosphate synthase (IG3PS_no_1_fwd)
   L-Glutamine + 5-[(5-phospho-1-deoxyribulos-1-ylamino)methylideneamino]-1-(5-phosphoribosyl)imidazole-4-carboxamide → H+ + L-Glutamate + D-erythro-1-(Imidazol-4-yl)glycerol 3-phosphate + 5-Amino-1-(5-Phospho-D-ribosyl)imidazole-4-carboxamide  (cytoplasm)
   Genes: PAS_chr4_0703

592. imidazoleglycerol-phosphate dehydratase (IGPDH_no_1_fwd)
   D-erythro-1-(Imidazol-4-yl)glycerol 3-phosphate → H2O + 3-(Imidazol-4-yl)-2-oxopropyl phosphate  (cytoplasm)
   Genes: PAS_chr3_0788

593. glutamine phosphoribosyldiphosphate amidotransferase (GLUPRT_no_1_fwd)
   H2O + L-Glutamine + 5-Phospho-alpha-D-ribose 1-diphosphate → Diphosphate + L-Glutamate + 5-Phospho-beta-D-ribosylamine  (cytoplasm)
   Genes: PAS_chr1-1_0430

594. phosphoribosylglycinamide synthase (PRAGSr_no_1_fwd)
   ATP + Glycine + 5-Phospho-beta-D-ribosylamine → H+ + Phosphate + ADP + N1-(5-Phospho-D-ribosyl)glycinamide  (cytoplasm)
   Genes: PAS_chr3_0770

595. phosphoribosylglycinamide synthase (PRAGSr_no_1_rvs)
   H+ + Phosphate + ADP + N1-(5-Phospho-D-ribosyl)glycinamide → ATP + Glycine + 5-Phospho-beta-D-ribosylamine  (cytoplasm)
   Genes: PAS_chr3_0770

596. Glycyl-tRNA synthetase (GLYTRS_no_1_fwd)
   ATP + Glycine + tRNA(Gly) → Diphosphate + AMP + Glycyl-tRNA(Gly)  (cytoplasm)
   Genes: PAS_chr3_0376

597. r_PAS_FragB_0008_peptide_translation
   2246 H2O + 1123 ATP + 1123 GTP + 20 L-Tyrosyl-tRNA(Tyr) + 42 L-Alanyl-tRNA(Ala) + 22 L-Arginyl-tRNA(Arg) + 25 L-Asparaginyl-tRNA(Asn) + 8 L-Cysteinyl-tRNA(Cys) + 17 L-Glutaminyl-tRNA(Gln) + 17 Glycyl-tRNA(Gly) + 19 L-Histidyl-tRNA(His) + 32 L-Isoleucyl-tRNA(Ile) + 67 L-Leucyl-tRNA(Leu) + 31 L-Lysine-tRNA (Lys) + 11 L-Methionyl-tRNA (Met) + 35 L-Phenylalanyl-tRNA(Phe) + 29 L-Prolyl-tRNA(Pro) + 53 L-Seryl-tRNA(Ser) + 33 L-Threonyl-tRNA(Thr) + 8 L-Tryptophanyl-tRNA(Trp) + 28 L-Valyl-tRNA(Val) + 36 L-Aspartyl-tRNA(Asp) + 28 L-Glutamyl-tRNA(Glu) → 2246 H+ + 2246 Phosphate + 1123 ADP + 1123 GDP + 20 tRNA(Tyr) + 42 tRNA(Ala) + 22 tRNA(Arg) + 25 tRNA(Asn) + 8 tRNA(Cys) + 17 tRNA(Gln) + 17 tRNA(Gly) + 19 tRNA(His) + 32 tRNA(Ile) + 67 tRNA(Leu) + 31 tRNA(Lys) + 11 tRNA(Met) + 35 tRNA(Phe) + 29 tRNA(Pro) + 53 tRNA(Ser) + 33 tRNA(Thr) + 8 tRNA(Trp) + 28 tRNA(Val) + 36 tRNA(Asp) + 28 tRNA (Glu) + PAS_FragB_0008_peptide  (cytoplasm)

598. PAS_FragB_0008 folding into c (PAS_FragB_0008_folding_c)
   PAS_FragB_0008_peptide → PAS_FragB_0008_folding  (cytoplasm)

599. PDE2_no_1_fwd_complex_formation
   PAS_FragB_0008_folding → PDE2_no_1_fwd_complex  (cytoplasm)

600. PDE3_no_1_fwd_complex_formation
   PAS_FragB_0008_folding → PDE3_no_1_fwd_complex  (cytoplasm)

601. PDE5_no_1_fwd_complex_formation
   PAS_FragB_0008_folding → PDE5_no_1_fwd_complex  (cytoplasm)

602. PDE1_no_1_fwd_complex_formation
   PAS_FragB_0008_folding → PDE1_no_1_fwd_complex  (cytoplasm)

603. PDE4_no_1_fwd_complex_formation
   PAS_FragB_0008_folding → PDE4_no_1_fwd_complex  (cytoplasm)

604. PAS_FragB_0008 Misfolding (PAS_FragB_0008_misfold_c)
   PAS_FragB_0008_folding → PAS_FragB_0008_misfolding  (cytoplasm)

605. PAS_FragB_0008 Misfolding (PAS_FragB_0008_degradation_misfolding_c)
   PAS_FragB_0008_misfolding → PAS_FragB_0008_subunit  (cytoplasm)

606. r_PAS_FragB_0008_subunit_degradation
   728 H2O + 728 ATP + PAS_FragB_0008_subunit → 728 H+ + 728 Phosphate + 17 L-Glutamine + 28 L-Glutamate + 728 ADP + 11 L-Methionine + 53 L-Serine + 42 L-Alanine + 36 L-Aspartate + 17 Glycine + 25 L-Asparagine + 22 L-Arginine + 8 L-Tryptophan + 35 L-Phenylalanine + 31 L-Lysine + 20 L-Tyrosine + 33 L-Threonine + 8 L-Cysteine + 67 L-Leucine + 19 L-Histidine + 28 L-Valine + 29 L-Proline + 32 L-Isoleucine  (cytoplasm)

607. arginase (ARGN_no_2_fwd)
   H2O + L-Arginine → Urea + Ornithine  (cytoplasm)
   Genes: PAS_chr4_0684

608. Ornithine Decarboxylase (ORNDC_no_1_fwd)
   H+ + Ornithine → CO2 + Putrescine  (cytoplasm)
   Genes: PAS_chr3_0417

609. spermidine synthase (SPMS_no_1_fwd)
   S-Adenosylmethioninamine + Putrescine → H+ + 5-Methylthioadenosine + Spermidine  (cytoplasm)
   Genes: PAS_chr2-1_0885

610. spermine synthase (SPRMS_no_1_fwd)
   S-Adenosylmethioninamine + Spermidine → H+ + 5-Methylthioadenosine + Spermine  (cytoplasm)
   Genes: PAS_chr2-1_0885

611. poylamine oxidase (POLYAO3_no_1_fwd)
   H2O + Oxygen + Spermine → H2O2 + 3-Aminopropanal + Spermidine  (cytoplasm)
   Genes: PAS_chr3_0922

612. aldehyde dehydrogenase (3-aminopropanal, NAD) (ALDD22x_no_1_fwd)
   H2O + NAD+ + 3-Aminopropanal → 2 H+ + NADH + beta-Alanine  (cytoplasm)
   Genes: PAS_chr2-1_0453

613. pantothenate synthase (PANTS_no_1_fwd)
   ATP + beta-Alanine + (R)-Pantoate → Diphosphate + H+ + AMP + (R)-Pantothenate  (cytoplasm)
   Genes: PAS_chr1-4_0198

614. pantothenate kinase (PNTK_no_1_fwd)
   ATP + (R)-Pantothenate → H+ + ADP + D-4'-Phosphopantothenate  (cytoplasm)
   Genes: PAS_chr1-1_0324

615. phosphopantothenate-cysteine ligase (PPNCL3_no_1_fwd)
   ATP + L-Cysteine + D-4'-Phosphopantothenate → Diphosphate + H+ + AMP + N-((R)-4-Phosphopantothenoyl)-L-cysteine  (cytoplasm)
   Genes: PAS_chr2-2_0204

616. spermine synthase (SPRMS_no_2_fwd)
   S-Adenosylmethioninamine + Spermidine → H+ + 5-Methylthioadenosine + Spermine  (cytoplasm)
   Genes: PAS_chr4_0648

617. spermidine synthase (SPMS_no_2_fwd)
   S-Adenosylmethioninamine + Putrescine → H+ + 5-Methylthioadenosine + Spermidine  (cytoplasm)
   Genes: PAS_chr4_0648

618. Allantoate amidinohydrolase, reversible (ALLTAHr_no_1_rvs)
   (-)-Ureidoglycolate + Urea → H2O + Allantoate  (cytoplasm)
   Genes: PAS_chr2-1_0749

619. Allantoate amidinohydrolase, reversible (ALLTAHr_no_1_fwd)
   H2O + Allantoate → (-)-Ureidoglycolate + Urea  (cytoplasm)
   Genes: PAS_chr2-1_0749

620. Ureidoglycolate hydrolase (UGLYCHr_no_1_fwd)
   H2O + 2 H+ + (-)-Ureidoglycolate → CO2 + 2 Ammonium + Glyoxylate  (cytoplasm)
   Genes: PAS_chr2-1_0292

621. malate synthase (MALS_no_2_fwd)
   H2O + Acetyl-CoA + Glyoxylate → H+ + CoA + L-Malate  (cytoplasm)
   Genes: PAS_chr1-4_0459

622. malate dehydrogenase (MDH_no_1_fwd)
   NAD+ + L-Malate → H+ + NADH + Oxaloacetate  (cytoplasm)
   Genes: PAS_chr4_0815

623. Ureidoglycolate hydrolase (UGLYCHr_no_1_rvs)
   CO2 + 2 Ammonium + Glyoxylate → H2O + 2 H+ + (-)-Ureidoglycolate  (cytoplasm)
   Genes: PAS_chr2-1_0292

624. urea carboxylase (UREASE_no_1_fwd)
   ATP + Bicarbonate + Urea → H+ + Phosphate + Allophanate + ADP  (cytoplasm)
   Genes: PAS_chr4_0173

625. allophanate hydrolase (ALPHNH_no_1_fwd)
   H2O + 3 H+ + Allophanate → 2 CO2 + 2 Ammonium  (cytoplasm)
   Genes: PAS_chr4_0173

626. urea carboxylase (UREASE_no_1_rvs)
   H+ + Phosphate + Allophanate + ADP → ATP + Bicarbonate + Urea  (cytoplasm)
   Genes: PAS_chr4_0173

627. carbamoyl-phosphate synthase (glutamine-hydrolysing) (CBPS_no_1_fwd)
   H2O + L-Glutamine + 2 ATP + Bicarbonate → 2 H+ + Phosphate + L-Glutamate + 2 ADP + Carbamoyl phosphate  (cytoplasm)
   Genes: PAS_chr4_0138 and PAS_chr3_0799

628. carbamoyl-phosphate synthase (glutamine-hydrolysing) (CBPS_no_2_fwd)
   H2O + L-Glutamine + 2 ATP + Bicarbonate → 2 H+ + Phosphate + L-Glutamate + 2 ADP + Carbamoyl phosphate  (cytoplasm)
   Genes: PAS_chr2-2_0142

629. allantoinase, reversible reaction (ALLTNr_no_1_rvs)
   H+ + Allantoate → H2O + Allantoin  (cytoplasm)
   Genes: PAS_chr1-3_0023